One subsystem of iSB619_model (bjyurkovich/escher-interactive), a genome-scale metabolic model of an organism or community that the file does not name: 7 reactions and 3 genes.

- 2 Hydrogen peroxide → 2 H2O + O2 in the cytosol. Catalase (EC 1.11.1.21, 1.11.1.6), encoded by None [SA_RS06645].
- 2-Demethylmenaquinone 8 [cytosol] + 3.8 H+ [cytosol] + NADH [cytosol] → 2-Demethylmenaquinol 8 [cytosol] + 2.8 H+ [extracellular space] + NAD+ [cytosol]. NADH dehydrogenase (demethylmenaquinone-8 & 2.8 protons) (EC 1.6.5.3), encoded by None [SA_RS04630] and None [SA_RS09000] and None [SA_RS04560] and None [SA_RS04575] and None [SA_RS02350] and None [SA_RS03335].
- NADH + 2-Demethylmenaquinone 8 + H+ → NAD+ + 2-Demethylmenaquinol 8 in the cytosol. NADH dehydrogenase (demethylmenaquinone-8 & 0 protons), encoded by None [SA_RS04630] and None [SA_RS09000] and None [SA_RS04560] and None [SA_RS04575] and None [SA_RS02350] and None [SA_RS03335].
- 2 Superoxide anion + 2 H+ → Hydrogen peroxide + O2 in the cytosol. Superoxide dismutase (EC 1.15.1.1), encoded by None [SA_RS07820] or None [SA_RS00805].
- Menaquinone 8 + NADH + H+ → NAD+ + Menaquinol 8 in the cytosol. NADH dehydrogenase (menaquinone-8 & 0 protons), encoded by None [SA_RS04630] and None [SA_RS09000] and None [SA_RS04560] and None [SA_RS04575] and None [SA_RS02350] and None [SA_RS03335].
- Nitrate [cytosol] + Menaquinol 8 [cytosol] + 2 H+ [cytosol] → H2O [cytosol] + Menaquinone 8 [cytosol] + 2 H+ [extracellular space] + Nitrite [cytosol]. Nitrate reductase (Menaquinol-8), encoded by narZ [SA_RS12535] and None [SA_RS12525] and narH [SA_RS12530] and None [SA_RS12520].
- Menaquinone 8 [cytosol] + 3 H+ [cytosol] + NADH [cytosol] → 2 H+ [extracellular space] + NAD+ [cytosol] + Menaquinol 8 [cytosol]. NADH dehydrogenase (menaquinone-8 & 2 protons) (EC 1.6.5.3), encoded by None [SA_RS04630] and None [SA_RS09000] and None [SA_RS04560] and None [SA_RS04575] and None [SA_RS02350] and None [SA_RS03335].

Genes: None, narZ, narH

Subsystem: Oxidative Phosphorylation